Glyoxylate and dicarboxylate metabolism - Leclercia sp. J807
KEGG pathway lea00630
Organism: Leclercia sp. J807 (Prokaryotes > Bacteria > Enterobacteria > Leclercia)
Derived from the reference map by orthology, which does not show that the pathway is active here.
Class: Metabolism > Carbohydrate metabolism

Glyoxylate cycle (module M00012, complete in this genome)
1. Acetyl-CoA + Oxaloacetate <=> Citrate. Citrate + CoA <=> Acetyl-CoA + H2O + Oxaloacetate (R00351, EC 2.3.3.1). Catalysed by citrate synthase: GNG26_06230.
2. Citrate <=> cis-Aconitate. Citrate <=> cis-Aconitate + H2O (R01325, EC 4.2.1.3). Catalysed by aconitate hydratase 2 / 2-methylisocitrate dehydratase: acnB (GNG26_03590); aconitate hydratase A / 2-methylisocitrate dehydratase: acnA (GNG26_12785).
3. cis-Aconitate <=> Isocitrate. Isocitrate <=> cis-Aconitate + H2O (R01900, EC 4.2.1.3). Catalysed by aconitate hydratase 2 / 2-methylisocitrate dehydratase: acnB; aconitate hydratase A / 2-methylisocitrate dehydratase: acnA.
4. Isocitrate => Glyoxylate. Isocitrate <=> Succinate + Glyoxylate (R00479, EC 4.1.3.1). Catalysed by isocitrate/methylisocitrate lyase: aceA (GNG26_01080).
5. Acetyl-CoA + Glyoxylate <=> (S)-Malate. (S)-Malate + CoA <=> Acetyl-CoA + H2O + Glyoxylate (R00472, EC 2.3.3.9). Catalysed by malate synthase: aceB (GNG26_01075).
6. (S)-Malate <=> Oxaloacetate. (S)-Malate + NAD+ <=> Oxaloacetate + NADH + H+ (R00342, EC 1.1.1.37). Catalysed by malate dehydrogenase: mdh (GNG26_19685).

Further reactions
* Acetyl-CoA => Acetoacetyl-CoA. 2 Acetyl-CoA <=> CoA + Acetoacetyl-CoA (R00238, EC 2.3.1.9). Catalysed by acetyl-CoA C-acetyltransferase: GNG26_18075.
* 2-Phosphoglycolate => Glycolate. 2-Phosphoglycolate + H2O <=> Glycolate + Orthophosphate (R01334, EC 3.1.3.18). Catalysed by phosphoglycolate phosphatase: GNG26_20365.
* Hydrogen peroxide => Oxygen. 2 Hydrogen peroxide <=> Oxygen + 2 H2O (R00009, EC 1.11.1.6). Catalysed by catalase: katE (GNG26_09145), GNG26_15535.
* Glyoxylate + L-Glutamate => 2-Oxoglutarate + Glycine. Glycine + 2-Oxoglutarate <=> Glyoxylate + L-Glutamate (R00372, EC 2.6.1.-). Catalysed by 2-aminoadipate transaminase: GNG26_11090.
* Glyoxylate => Glycine. L-Alanine + Glyoxylate <=> Pyruvate + Glycine (R00369, EC 2.6.1.-). Catalysed by 2-aminoadipate transaminase: GNG26_11090.
* Glycine => L-Serine. 5,10-Methylenetetrahydrofolate + Glycine + H2O <=> Tetrahydrofolate + L-Serine (R00945, EC 2.1.2.1). Catalysed by glycine hydroxymethyltransferase: GNG26_16640.
* Hydroxypyruvate => D-Glycerate. D-Glycerate + NAD+ <=> Hydroxypyruvate + NADH + H+ (R01388, EC 1.1.1.81). Catalysed by glyoxylate/hydroxypyruvate/2-ketogluconate reductase: ghrB (GNG26_00810); glyoxylate/hydroxypyruvate reductase: ghrA (GNG26_08040).
* Hydroxypyruvate => D-Glycerate. D-Glycerate + NADP+ <=> Hydroxypyruvate + NADPH + H+ (R01392, EC 1.1.1.79, 1.1.1.81). Catalysed by glyoxylate/hydroxypyruvate/2-ketogluconate reductase: ghrB; glyoxylate/hydroxypyruvate reductase: ghrA.
* Glycine => Ammonia. Glycine + Tetrahydrofolate + NAD+ <=> 5,10-Methylenetetrahydrofolate + Ammonia + CO2 + NADH + H+ (R01221, EC 1.4.1.27). Catalysed by glycine cleavage system P protein (glycine dehydrogenase): gcvP (GNG26_18195); dihydrolipoyl dehydrogenase: lpdA (GNG26_03575); glycine cleavage system T protein (aminomethyltransferase): gcvT (GNG26_18205); glycine cleavage system H protein: gcvH (GNG26_18200).
* Formate <=> CO2. Formate + NAD+ <=> H+ + CO2 + NADH (R00519, EC 1.17.1.9). Catalysed by formate dehydrogenase major subunit: fdnG (GNG26_22035); formate dehydrogenase iron-sulfur subunit: fdxH (GNG26_22040); formate dehydrogenase subunit gamma: fdoI (GNG26_22045).
* Glycolaldehyde <=> Glycolate. Glycolaldehyde + NAD+ + H2O <=> Glycolate + NADH + H+ (R01333, EC 1.2.1.21). Catalysed by lactaldehyde dehydrogenase / glycolaldehyde dehydrogenase: aldA (GNG26_12135).
* Glycolate <=> Glyoxylate. Glycolate + NADP+ <=> Glyoxylate + NADPH + H+ (R00465, EC 1.1.1.79). Catalysed by glyoxylate/hydroxypyruvate/2-ketogluconate reductase: ghrB; glyoxylate/hydroxypyruvate reductase: ghrA.
* L-Glutamate => L-Glutamine. ATP + L-Glutamate + Ammonia <=> ADP + Orthophosphate + L-Glutamine (R00253, EC 6.3.1.2). Catalysed by glutamine synthetase: GNG26_22135.
* D-Glycerate <=> 2-Hydroxy-3-oxopropanoate. D-Glycerate + NAD+ <=> 2-Hydroxy-3-oxopropanoate + NADH + H+ (R01745, EC 1.1.1.60). Catalysed by 2-hydroxy-3-oxopropionate reductase: GNG26_07685, GNG26_19230.
* D-Glycerate <=> 2-Hydroxy-3-oxopropanoate. D-Glycerate + NADP+ <=> 2-Hydroxy-3-oxopropanoate + NADPH + H+ (R01747, EC 1.1.1.60). Catalysed by 2-hydroxy-3-oxopropionate reductase: GNG26_07685, GNG26_19230.
* D-Glycerate => 2-Phospho-D-glycerate. D-Glycerate + ATP <=> 2-Phospho-D-glycerate + ADP (R08572, EC 2.7.1.165). Catalysed by glycerate 2-kinase: GNG26_17760, garK (GNG26_19225); glycerate 2-kinase: GNG26_11460.
* Acetate => Acetyl-CoA. ATP + Acetate + CoA <=> AMP + Diphosphate + Acetyl-CoA (R00235, EC 6.2.1.1). Catalysed by acetyl-CoA synthetase: acs (GNG26_01370).
* 4-Hydroxy-2-oxoglutarate <=> Pyruvate + Glyoxylate (R00470, EC 4.1.3.42). Catalysed by 2-dehydro-3-deoxyphosphogluconate aldolase / (4S)-4-hydroxy-2-oxoglutarate aldolase: eda (GNG26_13710).
* N-Formylderivatives => Formate. 10-Formyltetrahydrofolate + H2O <=> Formate + Tetrahydrofolate (R00944, EC 3.5.1.10). Catalysed by formyltetrahydrofolate deformylase: purU (GNG26_13000).
* meso-Tartaric acid <=> 2-Hydroxy-3-oxosuccinate. meso-Tartaric acid + NAD+ <=> 2-Hydroxy-3-oxosuccinate + NADH + H+ (R02545, EC 1.1.1.93). Catalysed by tartrate dehydrogenase/decarboxylase / D-malate dehydrogenase: GNG26_11465.
* (R,R)-Tartaric acid <=> 2-Hydroxy-3-oxosuccinate. (R,R)-Tartaric acid + NAD+ <=> 2-Hydroxy-3-oxosuccinate + NADH + H+ (R06180, EC 1.1.1.93). Catalysed by tartrate dehydrogenase/decarboxylase / D-malate dehydrogenase: GNG26_11465.

Modules complete in this genome
* Glyoxylate cycle (M00012)
* Glycine cleavage system (M00621)
